One subsystem of GCA_001314995.1 (dienerlab/2026_strain_course), a genome-scale metabolic model of an organism or community that the file does not name: 4 reactions and 1 gene.

1. 1D-myo-inositol-3-phosphate lyase (isomerizing), EC 5.5.1.4
   D-glucose-6-phosphate <-> Inositol 3-phosphate  (cytosol)
   Genes: CP012938_1_1581

2. 1D-myo-inositol-3-phosphate lyase (isomerizing), EC 5.5.1.4
   6-O-phosphonato-alpha-D-glucopyranose <-> Inositol 3-phosphate  (cytosol)
   Genes: CP012938_1_1581

3. 1D-myo-inositol-3-phosphate lyase (isomerizing), EC 5.5.1.4
   beta-D-Glucose 6-phosphate <-> Inositol 3-phosphate  (cytosol)
   Genes: CP012938_1_1581

4. myo-Inositol Synthesis, EC 5.5.1.4
   H2O + D-glucose-6-phosphate -> Phosphate + L-Inositol  (cytosol)
   Genes: CP012938_1_1581

Subsystem: myo-inositol biosynthesis